Purine synthesis in Porphyromonas gingivalis W83
Subsystem of AGORA 1.03 Porphyromonas gingivalis W83, a genome-scale metabolic model of Porphyromonas gingivalis W83. It holds 11 reactions and 9 genes.

1. adenylsuccinate lyase, EC 4.3.2.2
   N6-(1,2-Dicarboxyethyl)-AMP ⇌ AMP + Fumarate  (cytosol)
   Genes: 242619.13.peg.1110

2. adenylosuccinate lyase, EC 4.3.2.2
   (S)-2-[5-Amino-1-(5-phospho-D-ribosyl)imidazole-4-carboxamido]succinate ⇌ 5-Amino-1-(5-Phospho-D-ribosyl)imidazole-4-carboxamide + Fumarate  (cytosol)
   Genes: 242619.13.peg.1110

3. Phosphoribosylaminoimidazolecarboxamide Formyltransferase, EC 2.1.2.3
   10-Formyltetrahydrofolate + 5-Amino-1-(5-Phospho-D-ribosyl)imidazole-4-carboxamide ⇌ 5-Formamido-1-(5-phospho-D-ribosyl)imidazole-4-carboxamide + 5,6,7,8-Tetrahydrofolate  (cytosol)
   Genes: 242619.13.peg.1387

4. IMP Cyclohydrolase, EC 2.1.2.3, 3.5.4.10
   H2O + IMP ⇌ 5-Formamido-1-(5-phospho-D-ribosyl)imidazole-4-carboxamide  (cytosol)
   Genes: 242619.13.peg.1387

5. Glutamine Phosphoribosyldiphosphate Amidotransferase, EC 2.4.2.14
   L-glutamine + H2O + 5-Phospho-alpha-D-ribose 1-diphosphate → L-glutamate(1-) + Diphosphate + 5-Phospho-beta-D-ribosylamine  (cytosol)
   Genes: 242619.13.peg.516

6. phosphoribosylglycinamide synthetase
   ATP + Glycine + 5-Phospho-beta-D-ribosylamine → ADP + N1-(5-Phospho-D-ribosyl)glycinamide + H+ + phosphate  (cytosol)
   Genes: 242619.13.peg.1349

7. phosphoribosylglycinamide formyltransferase, irreversible
   10-Formyltetrahydrofolate + N1-(5-Phospho-D-ribosyl)glycinamide → N2-Formyl-N1-(5-phospho-D-ribosyl)glycinamide + H+ + 5,6,7,8-Tetrahydrofolate  (cytosol)
   Genes: 242619.13.peg.1739

8. Phosphoribosylformylglycinamidine Synthase, EC 6.3.5.3
   ATP + N2-Formyl-N1-(5-phospho-D-ribosyl)glycinamide + L-glutamine + H2O → ADP + 2-(Formamido)-N1-(5-phospho-D-ribosyl)acetamidine + L-glutamate(1-) + H+ + phosphate  (cytosol)
   Genes: 242619.13.peg.292

9. phosphoribosylaminoimidazole synthase, EC 6.3.3.1
   ATP + 2-(Formamido)-N1-(5-phospho-D-ribosyl)acetamidine → ADP + 5-amino-1-(5-phospho-D-ribosyl)imidazole + 2 H+ + phosphate  (cytosol)
   Genes: 242619.13.peg.71

10. Phosphoribosylaminoimidazole carboxylase
   5-amino-1-(5-phospho-D-ribosyl)imidazole + ATP + Bicarbonate → 5-amino-1-(5-phospho-D-ribosyl)imidazole-4-carboxylate + ADP + H+ + phosphate  (cytosol)
   Genes: 242619.13.peg.934

11. phosphoribosylaminoimidazolesuccinocarboxamide synthase, EC 6.3.2.6
   5-amino-1-(5-phospho-D-ribosyl)imidazole-4-carboxylate + L-aspartate(1-) + ATP → (S)-2-[5-Amino-1-(5-phospho-D-ribosyl)imidazole-4-carboxamido]succinate + ADP + H+ + phosphate  (cytosol)
   Genes: 242619.13.peg.961

Genes: 242619.13.peg.1110, 242619.13.peg.1387, 242619.13.peg.934, 242619.13.peg.1739, 242619.13.peg.516, 242619.13.peg.1349, 242619.13.peg.71, 242619.13.peg.961, 242619.13.peg.292